ecoli_k12_genome (kshitijtandon/fisabio-gapseq-workshop): formate to nitrite electron transfer
Organism: an organism or community that the file does not name
3 reactions and 1 gene.

reaction | equation | compartment | EC | gene rule | PMID
ammonia:ferricytochrome-c oxidoreductase | 8 H+ + 6 Cytochrome c2+ + Nitrite -> 2 H2O + 6 Cytochrome c3+ + NH3 | cytosol | 1.7.2.2 | NP_418494.1 | -
Nitrite Reductase | 2 H+ [cytosol] + Nitrite [cytosol] + 3 methymenaquinol 7 [extracellular space] -> 2 H2O [cytosol] + NH3 [cytosol] + 3 methylmenaquinone 7 [extracellular space] | several | 1.7.2.2 | NP_418494.1 | -
Nitrite Reductase | 2 H+ [cytosol] + Nitrite [cytosol] + 3 mql7 [extracellular space] -> 2 H2O [cytosol] + NH3 [cytosol] + 3 Menaquinone 7 [extracellular space] | several | 1.7.2.2 | NP_418494.1 | -